262728.6 (emmamglass/PATHGENN): Amino sugar and nucleotide sugar metabolism
Organism: Haemophilus influenzae R2866
18 reactions and 17 genes.
The model file names no subsystems; reactions are grouped by the subsystem or pathway that their identifiers have in BiGG, VMH, KEGG or MetaCyc, so a group may be only a fragment of its pathway.
Identifiers like hiz:R2866_0316 are KEGG genes, often of other species, which seem to stand in for this genome's matching genes.

1. UDP-N-acetylmuramate:NADP+ oxidoreductase (rxn02285_c), EC 1.1.1.158, 1.3.1.98
   NADP + UDP-MurNAc ⇌ NADPH + H+ + UDP-N-acetylglucosamine enolpyruvate  (cytosol)
   Genes: hiz:R2866_0316

2. UDP-N-acetylmuramate:NADP+ oxidoreductase (rxn02284_c), EC 1.1.1.158, 1.3.1.98
   UDP-MurNAc + NAD ⇌ NADH + H+ + UDP-N-acetylglucosamine enolpyruvate  (cytosol)
   Genes: hiz:R2866_0316

3. N-Acetylneuraminate pyruvate-lyase (N-acetyl-D-mannosamine-forming) (rxn15267_c), EC 4.1.3.3
   5-acetamido-3,5-dideoxy-D-glycero-beta-D-galacto-non-2-ulopyranosonate ⇌ N-Acetyl-D-mannosamine + Pyruvate  (cytosol)
   Genes: hiz:R2866_0445

4. ATP:N-acyl-D-mannosamine 6-phosphotransferase (rxn01951_c), EC 2.7.1.60
   ATP + N-Acetyl-D-mannosamine ⇌ ADP + H+ + N-Acetylmannosamine 6-phosphate  (cytosol)
   Genes: hip:CGSHiEE_02565

5. N-Acetyl-D-glucosamine 6-phosphate 2-epimerase (rxn01506_c), EC 5.1.3.9
   N-Acetyl-D-glucosamine 6-phosphate ⇌ N-Acetylmannosamine 6-phosphate  (cytosol)
   Genes: hie:R2846_0492

6. Protein-N(pai)-phosphohistidine:sugar N(pai)-phosphotransferase (rxn15746_c), EC 2.7.1.69
   N-Acetylmuramate + Protein N-pros-phosphohistidine ⇌ 2-acetamido-3-O-[(1R)-1-carboxylatoethyl]-2-deoxy-6-O-phosphonato-beta-D-glucopyranose + Protein histidine  (cytosol)
   Genes: hiq:CGSHiGG_02305

7. chitobiose N-acetylglucosaminohydrolase (rxn15005_c), EC 3.2.1.52
   Chitobiose + H2O ⇌ 2 N-Acetyl-beta-D-glucosamine  (cytosol)
   Genes: gdj:Gdia_1396 or hiz:R2866_1422 or aaxa:NCTC10138_00181

8. Atp:N-Acetyl-D-Glucosamine 6-Phosphotransferase (rxn15155_c), EC 2.7.1.59
   ATP + N-Acetyl-beta-D-glucosamine ⇌ ADP + H+ + N-Acetyl-D-glucosamine 6-phosphate  (cytosol)
   Genes: hiz:R2866_0407

9. N-Acetyl-D-glucosamine-6-phosphate amidohydrolase (rxn01484_c), EC 3.5.1.25
   H2O + N-Acetyl-D-glucosamine 6-phosphate ⇌ Acetate + D-Glucosamine phosphate  (cytosol)
   Genes: hiz:R2866_0447

10. D-Glucosamine-6-Phosphate Aminohydrolase (Ketol Isomerizing) (rxn15061_c), EC 3.5.99.6
   H2O + D-Glucosamine phosphate ⇌ NH3 + 6-O-phosphonato-beta-D-fructofuranose  (cytosol)
   Genes: hiz:R2866_0446

11. Phosphoglucosamine Mutase (rxn32450_c), EC 5.4.2.10
   D-Glucosamine phosphate ⇌ D-Glucosamine1-phosphate  (cytosol)
   Genes: hiz:R2866_0926

12. Glucosamine-1-Phosphate N-Acetyltransferase (rxn30020_c), EC 2.3.1.157
   D-Glucosamine1-phosphate + Acetyl-CoA → CoA + H+ + N-Acetyl-D-glucosamine1-phosphate  (cytosol)
   Genes: hip:CGSHiEE_09010

13. Udp-N-Acetylglucosamine Diphosphorylase (rxn30068_c), EC 2.7.7.23
   N-Acetyl-D-glucosamine1-phosphate + UTP ⇌ PPi + UDP-N-acetylglucosamine  (cytosol)
   Genes: hip:CGSHiEE_09010

14. Phosphoenolpyruvate:Udp-N-Acetyl-D-Glucosamine 1-Carboxyvinyl-Transferase (rxn00461_c), EC 2.5.1.7
   UDP-N-acetylglucosamine + Phosphoenolpyruvate → UDP-N-acetylglucosamine enolpyruvate + Phosphate  (cytosol)
   Genes: mpli:E1742_16830 or hiz:R2866_1319

15. CTP:N-acetylneuraminate cytidylyltransferase (rxn15146_c), EC 2.7.7.43
   5-acetamido-3,5-dideoxy-D-glycero-beta-D-galacto-non-2-ulopyranosonate + CTP → CMP-N-acetylneuraminate + PPi + H+  (cytosol)
   Genes: hiz:R2866_0861

16. Ctp:N-Glycoloylneuraminate Cytidylyltransferase (rxn02943_c), EC 2.7.7.43
   NeuNGc + CTP → CMP-NeuNGc + PPi + H+  (cytosol)
   Genes: hiz:R2866_0861

17. CDP-4-dehydro-3,6-dideoxy-D-glucose:NAD+ 3-oxydoreductase (rxn02432_c), EC 1.17.1.1
   CDP-4-dehydro-3,6-dideoxy-D-glucose + H2O + NAD ⇌ CDP-4-dehydro-6-deoxy-D-glucose + NADH + H+  (cytosol)
   Genes: pfl:PFL_5093

18. CDP-4-dehydro-3,6-dideoxy-D-glucose:NADP+ 3-oxydoreductase (rxn02433_c), EC 1.17.1.1
   H2O + NADP + CDP-4-dehydro-3,6-dideoxy-D-glucose ⇌ NADPH + H+ + CDP-4-dehydro-6-deoxy-D-glucose  (cytosol)
   Genes: pfl:PFL_5093

Genes: hie:R2846_0492, hiz:R2866_0446, mpli:E1742_16830, hiz:R2866_1319, hiz:R2866_0316, hip:CGSHiEE_09010, hiz:R2866_0447, hiz:R2866_0445, hip:CGSHiEE_02565, hiz:R2866_0407, hiq:CGSHiGG_02305, gdj:Gdia_1396, hiz:R2866_1422, aaxa:NCTC10138_00181, hiz:R2866_0861, pfl:PFL_5093, hiz:R2866_0926